# Inositol phosphate metabolism - Lacticaseibacillus paracasei ATCC 334
KEGG pathway lca00562
Organism: Lacticaseibacillus paracasei ATCC 334 (Prokaryotes > Bacteria > Bacilli > Lacticaseibacillus)
Projected from a reference pathway through KEGG orthologs, so not all of it need apply to this organism.
Only part of this genome's gene assignments is listed here.
Class: Metabolism > Carbohydrate metabolism

Reactions:
* 1D-myo-Inositol 3-phosphate => myo-Inositol. 1D-myo-Inositol 3-phosphate + H2O <=> myo-Inositol + Orthophosphate (R01187, EC 3.1.3.25). Catalysed by myo-inositol-1(or 4)-monophosphatase: LSEI_1312.
* Inositol 1-phosphate => myo-Inositol. Inositol 1-phosphate + H2O <=> myo-Inositol + Orthophosphate (R01185, EC 3.1.3.25). Catalysed by myo-inositol-1(or 4)-monophosphatase: LSEI_1312.
* Glycerone phosphate => D-Glyceraldehyde 3-phosphate. D-Glyceraldehyde 3-phosphate <=> Glycerone phosphate (R01015, EC 5.3.1.1). Catalysed by triosephosphate isomerase (TIM): LSEI_0969, LSEI_2703.
* myo-Inositol 4-phosphate => myo-Inositol. myo-Inositol 4-phosphate + H2O <=> myo-Inositol + Orthophosphate (R01186, EC 3.1.3.25). Catalysed by myo-inositol-1(or 4)-monophosphatase: LSEI_1312.
